One subsystem of akk_GCF_018847135.1 (Zhangjyfree/fast-mic-manuscript), a genome-scale metabolic model of an organism or community that the file does not name: 32 reactions and 9 genes.

1. 2-phospho-D-glycerate hydro-lyase (phosphoenolpyruvate-forming), EC 4.2.1.11
   2-Phospho-D-glycerate ⇌ H2O + Phosphoenolpyruvate  (cytosol)
   Genes: NZ_CP072025_1_1318 or NZ_CP072025_1_991

2. ATP:pyruvate 2-O-phosphotransferase, EC 2.7.1.40
   H+ + ADP + Phosphoenolpyruvate → Pyruvate + ATP  (cytosol)
   Genes: NZ_CP072025_1_487

3. GTP:pyruvate 2-O-phosphotransferase, EC 2.7.1.40
   H+ + Phosphoenolpyruvate + GDP → Pyruvate + GTP  (cytosol)
   Genes: NZ_CP072025_1_487

4. CTP:pyruvate 2-O-phosphotransferase, EC 2.7.1.40
   H+ + Phosphoenolpyruvate + CDP → Pyruvate + CTP  (cytosol)
   Genes: NZ_CP072025_1_487

5. UTP:pyruvate 2-O-phosphotransferase, EC 2.7.1.40
   H+ + UDP + Phosphoenolpyruvate → Pyruvate + UTP  (cytosol)
   Genes: NZ_CP072025_1_487

6. ITP:pyruvate 2-O-phosphotransferase, EC 2.7.1.40
   H+ + Phosphoenolpyruvate + IDP → Pyruvate + ITP  (cytosol)
   Genes: NZ_CP072025_1_487

7. dATP:pyruvate 2-O-phosphotransferase, EC 2.7.1.40
   H+ + Phosphoenolpyruvate + dADP → Pyruvate + dATP  (cytosol)
   Genes: NZ_CP072025_1_487

8. dGTP:pyruvate 2-O-phosphotransferase, EC 2.7.1.40
   H+ + Phosphoenolpyruvate + dGDP → Pyruvate + dGTP  (cytosol)
   Genes: NZ_CP072025_1_487

9. NTP:pyruvate O2-phosphotransferase, EC 2.7.1.40
   H+ + Phosphoenolpyruvate + NDP → Pyruvate + NTP  (cytosol)
   Genes: NZ_CP072025_1_487

10. D-glucose-6-phosphate aldose-ketose-isomerase, EC 5.3.1.9
   D-glucose-6-phosphate ⇌ D-fructose-6-phosphate  (cytosol)
   Genes: NZ_CP072025_1_2215

11. D-Fructose 6-phosphate:D-glyceraldehyde-3-phosphate glycolaldehyde transferase, EC 2.2.1.1
   D-fructose-6-phosphate + Glyceraldehyde3-phosphate ⇌ D-Xylulose5-phosphate + D-Erythrose4-phosphate  (cytosol)
   Genes: NZ_CP072025_1_596

12. D-Ribulose-5-phosphate 3-epimerase, EC 5.1.3.1
   D-Ribulose5-phosphate ⇌ D-Xylulose5-phosphate  (cytosol)

13. Sedoheptulose-7-phosphate:D-glyceraldehyde-3-phosphate glycolaldehyde transferase, EC 2.2.1.1
   Glyceraldehyde3-phosphate + Sedoheptulose7-phosphate ⇌ ribose-5-phosphate + D-Xylulose5-phosphate  (cytosol)
   Genes: NZ_CP072025_1_596

14. D-ribose-5-phosphate aldose-ketose-isomerase, EC 5.3.1.6
   ribose-5-phosphate ⇌ D-Ribulose5-phosphate  (cytosol)

15. D-ribose-5-phosphate aldose-ketose-isomerase, EC 5.3.1.6
   alpha-D-Ribose 5-phosphate ⇌ D-Ribulose5-phosphate  (cytosol)

16. sedoheptulose-7-phosphate:D-glyceraldehyde-3-phosphate glycolaldehydetransferase, EC 2.2.1.1
   ribose-5-phosphate + Aminofructose 6-phosphate ⇌ Sedoheptulose7-phosphate + Iminoerythrose 4-phosphate  (cytosol)
   Genes: NZ_CP072025_1_596

17. D-Sedoheptulose-7-phosphate:thiamin diphosphate glycolaldehydetransferase, EC 2.2.1.1
   TPP + Sedoheptulose7-phosphate ⇌ ribose-5-phosphate + 2-(1,2-Dihydroxyethyl)-TPP  (cytosol)
   Genes: NZ_CP072025_1_596

18. D-xylulose-5-phosphate:thiamin diphosphate glycolaldehydetransferase, EC 2.2.1.1
   TPP + D-Xylulose5-phosphate ⇌ Glyceraldehyde3-phosphate + 2-(1,2-Dihydroxyethyl)-TPP  (cytosol)
   Genes: NZ_CP072025_1_596

19. D-Glyceraldehyde-3-phosphate:NAD+ oxidoreductase(phosphorylating), EC 1.2.1.12
   Phosphate + NAD + Glyceraldehyde3-phosphate ⇌ H+ + NADH + 1,3-Bisphospho-D-glycerate  (cytosol)
   Genes: NZ_CP072025_1_1506

20. ATP:3-phospho-D-glycerate 1-phosphotransferase, EC 2.7.2.3
   ATP + 3-Phosphoglycerate ⇌ ADP + 1,3-Bisphospho-D-glycerate  (cytosol)
   Genes: NZ_CP072025_1_1507

21. 3-phospho-D-glycerate 1,2-phosphomutase, EC 5.4.2.11
   H+ + 1,3-Bisphospho-D-glycerate → DPG  (cytosol)
   Genes: NZ_CP072025_1_870

22. 2,3-bisphospho-D-glycerate 2-phosphohydrolase, EC 5.4.2.11
   H2O + DPG → Phosphate + 2 H+ + 3-Phosphoglycerate  (cytosol)
   Genes: NZ_CP072025_1_870

23. 2-Phospho-D-glycerate 2,3-phosphomutase, EC 5.4.2.12
   2-Phospho-D-glycerate ⇌ 3-Phosphoglycerate  (cytosol)
   Genes: NZ_CP072025_1_350 or NZ_CP072025_1_870

24. Sedoheptulose-7-phosphate:D-glyceraldehyde-3-phosphate glycolaldehyde transferase, EC 2.2.1.1
   Glyceraldehyde3-phosphate + Sedoheptulose7-phosphate ⇌ D-Xylulose5-phosphate + alpha-D-Ribose 5-phosphate  (cytosol)
   Genes: NZ_CP072025_1_596

25. beta-D-Fructose 6-phosphate:D-glyceraldehyde-3-phosphate glycolaldehyde transferase, EC 2.2.1.1
   Glyceraldehyde3-phosphate + 6-O-phosphonato-beta-D-fructofuranose ⇌ D-Xylulose5-phosphate + D-Erythrose4-phosphate  (cytosol)
   Genes: NZ_CP072025_1_596

26. sedoheptulose-7-phosphate:D-glyceraldehyde-3-phosphate glycolaldehydetransferase, EC 2.2.1.1
   Aminofructose 6-phosphate + alpha-D-Ribose 5-phosphate ⇌ Sedoheptulose7-phosphate + Iminoerythrose 4-phosphate  (cytosol)
   Genes: NZ_CP072025_1_596

27. D-Sedoheptulose-7-phosphate:thiamin diphosphate glycolaldehydetransferase, EC 2.2.1.1
   TPP + Sedoheptulose7-phosphate ⇌ 2-(1,2-Dihydroxyethyl)-TPP + alpha-D-Ribose 5-phosphate  (cytosol)
   Genes: NZ_CP072025_1_596

28. beta-D-Glucose 6-phosphate ketol-isomerase, EC 5.3.1.9
   beta-D-Glucose 6-phosphate ⇌ D-fructose-6-phosphate  (cytosol)
   Genes: NZ_CP072025_1_2215

29. alpha-D-Glucose 6-phosphate ketol-isomerase, EC 5.3.1.9
   D-glucose-6-phosphate ⇌ beta-D-Glucose 6-phosphate  (cytosol)
   Genes: NZ_CP072025_1_2215

30. 3-Phospho-D-erythronate hydro-lyase, EC 4.2.1.11
   3-Phospho-D-erythronate ⇌ H2O + Phosphoenol-4-deoxy-3-tetrulosonate  (cytosol)
   Genes: NZ_CP072025_1_1318 or NZ_CP072025_1_991

31. alpha-D-Glucose 6-phosphate ketol-isomerase, EC 5.3.1.9
   6-O-phosphonato-alpha-D-glucopyranose ⇌ 6-O-phosphonato-beta-D-fructofuranose  (cytosol)
   Genes: NZ_CP072025_1_2215

32. Ribulose Phosphate 3 Epimerase, EC 5.1.3.1
   L-ribulose-5-phosphate ⇌ L-Xylulose 5-phosphate  (cytosol)

Genes: NZ_CP072025_1_487, NZ_CP072025_1_1318, NZ_CP072025_1_991, NZ_CP072025_1_2215, NZ_CP072025_1_1506, NZ_CP072025_1_596, NZ_CP072025_1_1507, NZ_CP072025_1_870, NZ_CP072025_1_350

Subsystem: BIFIDOSHUNT2